EMBL GEMs Rudanella lutea DSM 19387: Arginine and proline metabolism
Organism: Rudanella lutea DSM 19387
29 reactions and 26 genes.
The model file names no subsystems; reactions are grouped by the subsystem or pathway that their identifiers have in BiGG, VMH, KEGG or MetaCyc, so a group may be only a fragment of its pathway.

reaction | equation | compartment | EC | gene rule | PMID
ACODA: Acetylornithine deacetylase | N2-Acetyl-L-ornithine + H2O → Acetate + Ornithine | cytosol | 3.5.1.16 | WP_019987767.1 | -
OCBT: Ornithine carbamoyltransferase | Carbamoyl phosphate + Ornithine ⇌ L-Citrulline + H+ + Phosphate | cytosol | 2.1.3.3 | WP_027303326.1 | -
ARGSS: Argininosuccinate synthase | L-Aspartate + ATP + L-Citrulline → AMP + N(omega)-(L-Arginino)succinate + H+ + Diphosphate | cytosol | 6.3.4.5 | WP_019986365.1 or WP_019990651.1 | -
ARGSL: Argininosuccinate lyase | N(omega)-(L-Arginino)succinate ⇌ L-Arginine + Fumarate | cytosol | 4.3.2.1 | WP_019986365.1 | -
ARGDC: Arginine decarboxylase | L-Arginine + H+ → Agmatine + CO2 | cytosol | 4.1.1.19 | WP_019988725.1 | -
ORNTA: Ornithine transaminase | 2-Oxoglutarate + Ornithine → L-Glutamate + L-Glutamate 5-semialdehyde | cytosol | 2.6.1.13 | WP_019990562.1 or WP_019990847.1 | -
G5SADs: L-glutamate 5-semialdehyde dehydratase (spontaneous) | L-Glutamate 5-semialdehyde → 1-Pyrroline-5-carboxylate + H+ + H2O | cytosol | - | none (spontaneous) | -
P5CD: 1-pyrroline-5-carboxylate dehydrogenase | 1-Pyrroline-5-carboxylate + 2 H2O + NAD+ → L-Glutamate + H+ + NADH | cytosol | 1.5.1.12 | WP_019988892.1 or WP_027302998.1 | -
ACGS: N-acetylglutamate synthase | Acetyl-CoA + L-Glutamate → N-Acetyl-L-glutamate + CoA + H+ | cytosol | 2.3.1.1 | WP_019990015.1 | -
ACGK: Acetylglutamate kinase | N-Acetyl-L-glutamate + ATP → N-Acetyl-L-glutamyl 5-phosphate + ADP | cytosol | 2.7.2.8 | WP_019990849.1 | -
AGPR: N-acetyl-g-glutamyl-phosphate reductase | N-Acetyl-L-glutamate 5-semialdehyde + NADP+ + Phosphate ⇌ N-Acetyl-L-glutamyl 5-phosphate + H+ + NADPH | cytosol | 1.2.1.38 | WP_019990653.1 | -
ACOTA: Acetylornithine transaminase | N2-Acetyl-L-ornithine + 2-Oxoglutarate ⇌ N-Acetyl-L-glutamate 5-semialdehyde + L-Glutamate | cytosol | 2.6.1.11 | WP_019990562.1 or WP_019990847.1 | -
NACODA: N-acetylornithine deacetylase | N-Acetyl-L-glutamate 5-semialdehyde + H2O → Acetate + L-Glutamate 5-semialdehyde | cytosol | - | WP_019987767.1 | -
GLU5K: Glutamate 5-kinase | ATP + L-Glutamate → ADP + L-Glutamate 5-phosphate | cytosol | 2.7.2.11 | WP_019990621.1 | -
G5SD: Glutamate-5-semialdehyde dehydrogenase | L-Glutamate 5-phosphate + H+ + NADPH → L-Glutamate 5-semialdehyde + NADP+ + Phosphate | cytosol | 1.2.1.41 | WP_019988224.1 | -
G5SD2: Glutamate 5 semialdehyde dehydrogenase | L-Glutamate 5-phosphate + H+ + NADH → L-Glutamate 5-semialdehyde + NAD+ + Phosphate | cytosol | 1.2.1.41 | WP_019988224.1 | -
P5CR: Pyrroline-5-carboxylate reductase | 1-Pyrroline-5-carboxylate + 2 H+ + NADPH → NADP+ + L-Proline | cytosol | 1.5.1.2 | WP_019988595.1 | -
PROD2: Proline dehydrogenase | FAD + L-Proline → 1-Pyrroline-5-carboxylate + FADH2 + H+ | cytosol | 1.5.99.8 | WP_027302998.1 | -
ADMDC: Adenosylmethionine decarboxylase | S-Adenosyl-L-methionine + H+ → S-Adenosylmethioninamine + CO2 | cytosol | 4.1.1.50 | WP_019987922.1 | -
SPMS: Spermidine synthase | S-Adenosylmethioninamine + Putrescine → 5-Methylthioadenosine + H+ + Spermidine | cytosol | 2.5.1.16 | WP_019987926.1 or WP_019989871.1 | -
MTAN: Methylthioadenosine nucleosidase | 5-Methylthioadenosine + H2O → 5-Methylthio-D-ribose + Adenine | cytosol | 3.2.2.9 | WP_019986339.1 | -
GSPMDS: Glutathionylspermidine synthetase | ATP + Reduced glutathione + Spermidine → ADP + Glutathionylspermidine + H+ + Phosphate | cytosol | 6.3.1.8, 6.3.1.9 | WP_019990332.1 | -
GSPMDA: Glutathionylspermidine amidase | Glutathionylspermidine + H2O → Reduced glutathione + Spermidine | cytosol | 3.5.1.-, 3.5.1.78 | WP_019990332.1 | -
CBPS: Carbamoyl-phosphate synthase (glutamine-hydrolysing) | 2 ATP + L-Glutamine + H2O + Bicarbonate → 2 ADP + Carbamoyl phosphate + L-Glutamate + 2 H+ + Phosphate | cytosol | 6.3.5.5 | WP_019988526.1 or WP_019989409.1 or (WP_019988526.1 and WP_019989409.1) | -
PTRCTA: Putrescine Transaminase | 2-Oxoglutarate + Putrescine → 4-Aminobutanal + L-Glutamate | cytosol | 2.6.1.82 | WP_019990562.1 | -
ABUTD: Aminobutyraldehyde dehydrogenase | 4-Aminobutanal + H2O + NAD+ → 4-Aminobutanoate + 2 H+ + NADH | cytosol | 1.2.1.3 | WP_019990902.1 | -
ABTA: 4-aminobutyrate transaminase | 4-Aminobutanoate + 2-Oxoglutarate → L-Glutamate + Succinic semialdehyde | cytosol | 2.6.1.19 | WP_019987728.1 | -
SSALx: Succinate-semialdehyde dehydrogenase (NAD) | H2O + NAD+ + Succinic semialdehyde → 2 H+ + NADH + Succinate | cytosol | 1.2.1.24 | WP_019986772.1 or WP_019990334.1 | -
SSALy: Succinate-semialdehyde dehydrogenase (NADP) | H2O + NADP+ + Succinic semialdehyde → 2 H+ + NADPH + Succinate | cytosol | 1.2.1.79 | WP_019986772.1 or WP_019990334.1 | -